211880.31 (emmamglass/PATHGENN): Fatty Acid Degradation
Organism: Leptospira interrogans serovar Canicola
9 reactions and 31 genes.
The model file names no subsystems; reactions are grouped by the subsystem or pathway that their identifiers have in BiGG, VMH, KEGG or MetaCyc, so a group may be only a fragment of its pathway.
The model names genes by KEGG entries, such as lil:LA_3363. These are probably homologs, not this organism's own genes.

reaction | equation | compartment | EC | gene rule | PMID
rxn31412_c: Butanoyl-CoA:oxygen 2-oxidoreductase | Butyryl-CoA + FAD ⇌ Crotonyl-CoA + FADH2 | cytosol | 1.3.3.6, 1.3.8.1, 1.3.99.- | lil:LA_3363 or lic:LIC_13281 or laj:A0128_11770 or lkm:EFP84_15395 or lst:LSS_18943 or sfla:SPHFLASMR4Y_01522 or lic:LIC_11350 or fnu:FN1424 or lil:LA_3627 or lic:LIC_12551 or bsed:DN745_03645 or lil:LA_1930 | -
rxn34630_c: Probable Enoyl-Coa Hydratase/Isomerase | H2O + Crotonyl-CoA ⇌ (S)-3-Hydroxybutyryl-CoA | cytosol | 4.2.1.-, 4.2.1.17, 4.2.1.55 | lie:LIF_A2931 or lie:LIF_A2699 or lil:LA_1198 or lie:LIF_A1847 or lil:LA_1032 | -
rxn27455_c: Long-Chain-3-Hydroxyacyl-Coa Dehydrogenase | NAD + (S)-3-Hydroxybutyryl-CoA ⇌ NADH + H+ + Acetoacetyl-CoA | cytosol | 1.1.1.211, 1.1.1.35 | vcp:H9L18_12175 | -
rxn31210_c: Acetyl-Coa C-Acyltransferase, Putative / 3-Ketoacyl-Coa Thiolase, Putative | 2 Acetyl-CoA ⇌ Acetoacetyl-CoA + CoA | cytosol | 2.3.1.9 | lil:LA_0828 or lil:LA_4139 or lil:LA_3135 or lil:LA_0457 | -
rxn31441_c: Lauroyl-CoA:(acceptor) 2,3-oxidoreductase | (2E)-Dodecenoyl-CoA + FADH2 → Lauroyl-CoA + FAD | cytosol | 1.3.3.6, 1.3.99.-, 1.3.99.13 | lil:LA_3363 or lic:LIC_13281 or laj:A0128_11770 or lkm:EFP84_15395 or lst:LSS_18943 or sfla:SPHFLASMR4Y_01522 or lic:LIC_11350 or lil:LA_3627 or lic:LIC_12551 or bsed:DN745_03645 or lil:LA_1930 | -
rxn31439_c: Octanoyl-CoA:oxygen 2-oxidoreductase | (2E)-Octenoyl-CoA + FADH2 → Octanoyl-CoA + FAD | cytosol | 1.3.3.6, 1.3.99.-, 1.3.99.13 | lil:LA_3363 or lic:LIC_13281 or laj:A0128_11770 or lkm:EFP84_15395 or lst:LSS_18943 or sfla:SPHFLASMR4Y_01522 or lic:LIC_11350 or lil:LA_3627 or lic:LIC_12551 or bsed:DN745_03645 or lil:LA_1930 | -
rxn31451_c: Decanoyl-CoA:(acceptor) 2,3-oxidoreductase | (2E)-Decenoyl-CoA + FADH2 → Decanoyl-CoA + FAD | cytosol | 1.3.3.6, 1.3.99.-, 1.3.99.13 | lil:LA_3363 or lic:LIC_13281 or laj:A0128_11770 or lkm:EFP84_15395 or lst:LSS_18943 or sfla:SPHFLASMR4Y_01522 or lic:LIC_11350 or lil:LA_3627 or lic:LIC_12551 or bsed:DN745_03645 or lil:LA_1930 | -
rxn05871_c: primary_alcohol:NAD+ oxidoreductase | 1-Alcohol + NAD ⇌ NADH + H+ + RCHO | cytosol | 1.1.1.1, 1.1.1.71 | ecas:ECBG_00902 or lil:LA_0325 or tpe:Tpen_1516 or lic:LIC_11357 or lic:LIC_11586 or bxe:Bxe_C1266 or lil:LA_3354 | -
rxn15053_c: Aldehyde:NAD+ oxidoreductase | H2O + NAD + RCHO ⇌ Fatty acid + NADH + 2 H+ | cytosol | 1.2.1.3, 1.2.1.5 | lil:LA_0869 or sld:T261_0279 | -